Organism: Saccharomyces cerevisiae
Category: Metabolic

## Description
The biosynthesis of cardiolipin (CL) begins in the endoplasmic reticulum. Glycerone phosphate interacts with an NADPH resulting in the release of NADP and glycerol 3-phosphate. Glycerol 3-phosphate reacts with glycerol-3-phosphate O-acyltransferase resulting in the release of 1-acyl-sn-glycerol 3-phosphate (lysophosphatidic acid or LysoPA). The resulting compound reacts with an acyl-CoA via lysophosphatidate acyltransferase, resulting in the release of a phosphatidic acid (PA or 1,2-diacyl-sn-glycerol 3-phosphate). Phosphatidic acid is transported to the mitochondrial outer membrane. Once in, it gets transported into the mitochondrial inner membrane. The phosphatidic acid reacts with cytidine triphosphate through a phosphatidate cytidyltransferase resulting in the release of a CDP-diacylglycerol (CDP-DG). The resulting compound reacts with a glycerol 3-phosphate through a CDP-diacylglycerol-glycerol-3-phosphate 3-phosphatidyltransferase resulting in the release of cytidine monophosphate and phosphatidylglycerophosphate (PGP). PGP reacts with phosphatidylglycerophosphatase GEP4 resulting in the release of phosphatidylglycerol (PG). PG reacts with a CDP-DG through a cardiolipin synthase resulting in the release of CL and cytidine monophosphate. Cardiolipin remodelling begins with the removal of an acyl chain to form 1-monolysocardiolipin (1-MLCL) via the lipase Cld1p. This is followed by the enzyme Taz1p transferring an acyl chain from a phospholipid (e.g. phosphatidylcholine) to reform cardiolipin.

## Reactions and transport
1. Hydrogen Ion + Glycerone phosphate + NADPH => NADP + Glycerol 3-phosphate
2. (2E)-Hexadecenoyl-CoA + Glycerol 3-phosphate => Coenzyme A + 1-palmitoylglycerol 3-phosphate; catalyst: Glycerol-3-phosphate O-acyltransferase (GPT2, SCT1)
3. Palmityl-CoA + 1-palmitoylglycerol 3-phosphate => Coenzyme A + PA(14:0/14:1(9Z)); catalyst: oleoyl-CoA: lysophosphatidate acyltransferase (LOA1, ALE1, TGL4, SLC1, TGL5)
4. Transport: PA(14:0/14:1(9Z)) [Mitochondrial Outer Membrane] => PA(14:0/14:1(9Z)) [Inner Membrane]; transporter: Ups1/Mdm35p heterodimer (UPS1, MDM35)
5. Transport: PA(14:0/14:1(9Z)) [Endoplasmic Reticulum] => PA(14:0/14:1(9Z)) [Mitochondrial Outer Membrane]; transporter: ERMES COMPLEX (MMM1, MDM12, MDM10, MDM34)
6. PA(14:0/14:1(9Z)) + Cytidine triphosphate + Hydrogen Ion => CDP-DG(14:0/14:1(9Z)) + Pyrophosphate; catalyst: Phosphatidate cytidylyltransferase (CDS1, TAM41); EC 2.7.7.41
7. CDP-DG(14:0/14:1(9Z)) + Glycerol 3-phosphate => Cytidine monophosphate + PGP(16:0/16:0) + Hydrogen Ion; catalyst: CDP-diacylglycerol--glycerol-3-phosphate 3-phosphatidyltransferase (PGS1); EC 2.7.8.5
8. Water + PGP(16:0/16:0) => PG(16:0/16:0) + Phosphate; catalyst: Phosphatidylglycerophosphatase GEP4, mitochondrial (GEP4); EC 3.1.3.27
9. PG(16:0/16:0) + CDP-DG(16:0/16:0) => Cytidine monophosphate + CL(14:0/14:1(9Z)/20:1(13Z)/22:1(11Z)) + Hydrogen Ion; catalyst: Cardiolipin synthase (CMP-forming) (CRD1); EC 2.7.8.41
10. CL(14:0/14:1(9Z)/20:1(13Z)/22:1(11Z)) => CL(14:0/14:1(9Z)/20:1(13Z)/22:1(11Z)) (the change is not specified)
11. CL(14:0/14:1(9Z)/20:1(13Z)/22:1(11Z)) => 1-MLCL(0:0/16:0/16:0/16:0); catalyst: lipase Cldp1 (CENPK1137D_3078)
12. 1-MLCL(0:0/16:0/16:0/16:0) => 2-MLCL(16:0/16:0/16:0/0:0)
13. 2-MLCL(16:0/16:0/16:0/0:0) => 2-MLCL(16:0/16:0/16:0/0:0) (the change is not specified)
14. 2-MLCL(16:0/16:0/16:0/0:0) => CL(14:0/14:1(9Z)/20:1(13Z)/22:1(11Z)); catalyst: transacylase Taz1p (CENPK1137D_1833)

## Proteins
Glycerol-3-phosphate O-acyltransferase 2 (GPT2, P36148); Glycerol-3-phosphate O-acyltransferase 1 (SCT1, P32784); acyl-CoA:lyso-phospholipid acyltransferase (ALE1, Q08548); Probable 1-acyl-sn-glycerol-3-phosphate acyltransferase (SLC1, P33333); Lipase 4 (TGL4, P36165); Lysophosphatidic acid:oleoyl-CoA acyltransferase 1 (LOA1, Q06508); Lipase 5 (TGL5, Q12043); CDP-diacylglycerol--glycerol-3-phosphate 3-phosphatidyltransferase (PGS1, P25578); Phosphatidate cytidylyltransferase, mitochondrial (TAM41, P53230); Phosphatidylglycerophosphatase GEP4, mitochondrial (GEP4, P38812); Protein UPS1, mitochondrial (UPS1, Q05776); Mitochondrial distribution and morphology protein 34 (MDM34, P53083); Phosphatidate cytidylyltransferase (CDS1, P38221); Mitochondrial distribution and morphology protein 35 (MDM35, O60200); Maintenance of mitochondrial morphology protein 1 (MMM1, P41800); Mitochondrial distribution and morphology protein 10 (MDM10, P18409); Mitochondrial distribution and morphology protein 12 (MDM12, Q92328); Cardiolipin synthase (CMP-forming) (CRD1, Q07560); lipase Cldp1 (CENPK1137D_3078, N1P9W4); transacylase Taz1p (CENPK1137D_1833, N1NWI7)

## Metabolites
(2E)-Hexadecenoyl-CoA; 1-MLCL(0:0/16:0/16:0/16:0); 1-palmitoylglycerol 3-phosphate; 2-MLCL(16:0/16:0/16:0/0:0); CDP-DG(14:0/14:1(9Z)); CDP-DG(16:0/16:0); CL(14:0/14:1(9Z)/20:1(13Z)/22:1(11Z)); Coenzyme A; Cytidine monophosphate; Cytidine triphosphate; Glycerol 3-phosphate; Glycerone phosphate; Hydrogen Ion; NADP; NADPH; PA(14:0/14:1(9Z)); PG(16:0/16:0); PGP(16:0/16:0); Palmityl-CoA; Phosphate; Pyrophosphate; Water

Pathway: Cardiolipin Biosynthesis CL(14:0/14:1(9Z)/20:1(13Z)/22:1(11Z)) (SMP0007802, PW008660)